Fatty acid synthesis in Streptococcus pneumoniae GA17971
Subsystem of AGORA2 Streptococcus pneumoniae GA17971, a genome-scale metabolic model of Streptococcus pneumoniae GA17971, version 2.01. It holds 92 reactions and 2 genes.

1. 10-methyl-undecanoyl-ACPmalonyl-[acyl-carrier-protein] C-acyltransferase (decarboxylating), EC 2.3.1.41
   10-methyl-undecanoyl-ACP + H+ + Malonyl-[acyl-carrier protein] → 12-methyl-3-oxo-tridecanoyl-ACP + acyl carrier protein + CO2  (cytosol)
   Genes: SPAR52_RS06000 and unknown gene

2. 12-methyl-3-oxo-tridecanoyl-ACPNADP+ oxidoreductase, EC 1.1.1.100
   12-methyl-3-oxo-tridecanoyl-ACP + H+ + NADPH ⇌ 12-methyl-3-hydroxy-tridecanoyl-ACP + NADP+  (cytosol)
   Genes: SPAR52_RS06020

3. 12-methyl-tridecanoyl-ACPmalonyl-[acyl-carrier-protein] C-acyltransferase (decarboxylating), EC 2.3.1.41
   12-methyl-tridecanoyl-ACP + H+ + Malonyl-[acyl-carrier protein] → 14-methyl-3-oxo-pentadecanoyl-ACP + acyl carrier protein + CO2  (cytosol)
   Genes: SPAR52_RS06000 and unknown gene

4. 14-methyl-3-oxo-pentadecanoyl-ACPNADP+ oxidoreductase, EC 1.1.1.100
   14-methyl-3-oxo-pentadecanoyl-ACP + H+ + NADPH ⇌ 14-methyl-3-hydroxy-pentadecanoyl-ACP + NADP+  (cytosol)
   Genes: SPAR52_RS06020

5. 2-methylpropionyl-ACPmalonyl-[acyl-carrier-protein] C-acyltransferase (decarboxylating), EC 2.3.1.41
   2-methylpropionyl-ACP,isobutyryl-ACP + H+ + Malonyl-[acyl-carrier protein] → 4-methyl-3-oxo-pentanoyl-ACP + acyl carrier protein + CO2  (cytosol)
   Genes: SPAR52_RS06000 and unknown gene

6. 4-methyl-3-oxo-pentanoyl-ACPNADP+ oxidoreductase, EC 1.1.1.100
   4-methyl-3-oxo-pentanoyl-ACP + H+ + NADPH ⇌ 4-methyl-3-hydroxy-pentanoyl-ACP + NADP+  (cytosol)
   Genes: SPAR52_RS06020

7. 3-methylbutanoyl-ACPmalonyl-[acyl-carrier-protein] C-acyltransferase (decarboxylating), EC 2.3.1.41
   3-methylbutanoyl-ACP,isovaleryl-ACP + H+ + Malonyl-[acyl-carrier protein] → 5-methyl-3-oxo-hexanoyl-ACP + acyl carrier protein + CO2  (cytosol)
   Genes: unknown gene and SPAR52_RS06000

8. 5-methyl-3-oxo-hexanoyl-ACPNADP+ oxidoreductase, EC 1.1.1.100
   5-methyl-3-oxo-hexanoyl-ACP + H+ + NADPH ⇌ 5-methyl-3-hydroxy-hexanoyl-ACP + NADP+  (cytosol)
   Genes: SPAR52_RS06020

9. 5-methyl-3-hydroxy-hexanoyl-ACP hydro-lyase, EC 4.2.1.59
   5-methyl-3-hydroxy-hexanoyl-ACP → 5-methyl-trans-hex-2-enoyl-ACP + H2O  (cytosol)

10. 5mthex2eACP[c][e]:nad[c]P+ oxidoreductase (A-specific), EC 1.3.1.10
   5-methyl-trans-hex-2-enoyl-ACP + H+ + NADPH → 5-methyl-hexanoyl-ACP + NADP+  (cytosol)

11. 5-methyl-hexanoyl-ACPmalonyl-[acyl-carrier-protein] C-acyltransferase (decarboxylating), EC 2.3.1.41
   5-methyl-hexanoyl-ACP + H+ + Malonyl-[acyl-carrier protein] → 7-methyl-3-oxo-octanoyl-ACP + acyl carrier protein + CO2  (cytosol)
   Genes: SPAR52_RS06000 and unknown gene

12. 7-methyl-3-oxo-octanoyl-ACPNADP+ oxidoreductase, EC 1.1.1.100
   7-methyl-3-oxo-octanoyl-ACP + H+ + NADPH ⇌ 7-methyl-3-hydroxy-octanoyl-ACP + NADP+  (cytosol)
   Genes: SPAR52_RS06020

13. 7-methyl-3-hydroxy-octanoyl-ACP hydro-lyase, EC 4.2.1.59
   7-methyl-3-hydroxy-octanoyl-ACP → 7-methyl-trans-oct-2-enoyl-ACP + H2O  (cytosol)

14. 7mtoct2eACP[c][e]:nad[c]P+ oxidoreductase (A-specific), EC 1.3.1.10
   7-methyl-trans-oct-2-enoyl-ACP + H+ + NADPH → 7-methyl-octanoyl-ACP + NADP+  (cytosol)

15. 7-methyl-octanoyl-ACPmalonyl-[acyl-carrier-protein] C-acyltransferase (decarboxylating), EC 2.3.1.41
   7-methyl-octanoyl-ACP + H+ + Malonyl-[acyl-carrier protein] → 9-methyl-3-oxo-decanoyl-ACP + acyl carrier protein + CO2  (cytosol)
   Genes: SPAR52_RS06000 and unknown gene

16. 9-methyl-3-oxo-decanoyl-ACPNADP+ oxidoreductase, EC 1.1.1.100
   9-methyl-3-oxo-decanoyl-ACP + H+ + NADPH ⇌ 9-methyl-3-hydroxy-decanoyl-ACP + NADP+  (cytosol)
   Genes: SPAR52_RS06020

17. 9-methyl-3-hydroxy-decanoyl-ACP hydro-lyase, EC 4.2.1.59
   9-methyl-3-hydroxy-decanoyl-ACP → 9-methyl-trans-dec-2-enoyl-ACP + H2O  (cytosol)

18. 9-methyl-trans-dec-2-enoyl-ACPNAD+ oxidoreductase (A-specific), EC 1.3.1.9
   9-methyl-trans-dec-2-enoyl-ACP + H+ + NADH → 9-methyl-decanoyl-ACP + NAD+  (cytosol)

19. 9-methyl-decanoyl-ACPmalonyl-[acyl-carrier-protein] C-acyltransferase (decarboxylating), EC 2.3.1.41
   9-methyl-decanoyl-ACP + H+ + Malonyl-[acyl-carrier protein] → 11-methyl-3-oxo-dodecanoyl-ACP + acyl carrier protein + CO2  (cytosol)
   Genes: SPAR52_RS06000 and unknown gene

20. 11-methyl-3-oxo-dodecanoyl-ACPNADP+ oxidoreductase, EC 1.1.1.100
   11-methyl-3-oxo-dodecanoyl-ACP + H+ + NADPH ⇌ 11-methyl-3-hydroxy-dodecanoyl-ACP + NADP+  (cytosol)
   Genes: SPAR52_RS06020

21. 11-methyl-3-hydroxy-dodecanoyl-ACP hydro-lyase, EC 4.2.1.59
   11-methyl-3-hydroxy-dodecanoyl-ACP → 11-methyl-trans-dodec-2-enoyl-ACP + H2O  (cytosol)

22. 11-methyl-trans-dodec-2-enoyl-ACPNAD+ oxidoreductase (A-specific), EC 1.3.1.9
   11-methyl-trans-dodec-2-enoyl-ACP + H+ + NADH → 11-methyl-dodecanoyl-ACP + NAD+  (cytosol)

23. 11-methyl-dodecanoyl-ACPmalonyl-[acyl-carrier-protein] C-acyltransferase (decarboxylating), EC 2.3.1.41
   11-methyl-dodecanoyl-ACP + H+ + Malonyl-[acyl-carrier protein] → 13-methyl-3-oxo-tetra-decanoyl-ACP + acyl carrier protein + CO2  (cytosol)
   Genes: unknown gene and SPAR52_RS06000

24. 13-methyl-3-oxo-tetra-decanoyl-ACPNADP+ oxidoreductase, EC 1.1.1.100
   13-methyl-3-oxo-tetra-decanoyl-ACP + H+ + NADPH ⇌ 13-methyl-3-hydroxy-tetra-decanoyl-ACP + NADP+  (cytosol)
   Genes: SPAR52_RS06020

25. 13-methyl-3-hydroxy-tetra-decanoyl-ACP hydro-lyase, EC 4.2.1.59
   13-methyl-3-hydroxy-tetra-decanoyl-ACP → 13-methyl-trans-tetra-dec-2-enoyl-ACP + H2O  (cytosol)

26. 13-methyl-trans-tetra-dec-2-enoyl-ACPNAD+ oxidoreductase (A-specific), EC 1.3.1.9
   13-methyl-trans-tetra-dec-2-enoyl-ACP + H+ + NADH → 13-methyl-tetra-decanoyl-ACP + NAD+  (cytosol)

27. 13-methyl-tetra-decanoyl-ACPmalonyl-[acyl-carrier-protein] C-acyltransferase (decarboxylating), EC 2.3.1.41
   13-methyl-tetra-decanoyl-ACP + H+ + Malonyl-[acyl-carrier protein] → 15-methyl-3-oxo-hexa-decanoyl-ACP + acyl carrier protein + CO2  (cytosol)
   Genes: unknown gene and SPAR52_RS06000

28. 15-methyl-3-oxo-hexa-decanoyl-ACPNADP+ oxidoreductase, EC 1.1.1.100
   15-methyl-3-oxo-hexa-decanoyl-ACP + H+ + NADPH ⇌ 15-methyl-3-hydroxy-hexa-decanoyl-ACP + NADP+  (cytosol)
   Genes: SPAR52_RS06020

29. 15-methyl-3-hydroxy-hexa-decanoyl-ACP hydro-lyase, EC 4.2.1.59
   15-methyl-3-hydroxy-hexa-decanoyl-ACP → 15-methyl-trans-hexa-dec-2-enoyl-ACP + H2O  (cytosol)

30. 15mtpalm2eACP[c][e]:nad[c]P+ oxidoreductase (A-specific), EC 1.3.1.10
   15-methyl-trans-hexa-dec-2-enoyl-ACP + H+ + NADPH → 15-methyl-hexa-decanoyl-ACP + NADP+  (cytosol)

31. 4-methyl-3-oxo-hexanoyl-ACPmalonyl-[acyl-carrier-protein] C-acyltransferase (decarboxylating), EC 2.3.1.41
   2-methylbutanoyl-ACP,2-methylbutyryl-ACP + H+ + Malonyl-[acyl-carrier protein] → 4-methyl-3-oxo-hexanoyl-ACP + acyl carrier protein + CO2  (cytosol)
   Genes: unknown gene and SPAR52_RS06000

32. 4-methyl-3-oxo-hexanoyl-ACPNADP+ oxidoreductase, EC 1.1.1.100
   4-methyl-3-oxo-hexanoyl-ACP + H+ + NADPH ⇌ 4-methyl-3-hydroxy-hexanoyl-ACP + NADP+  (cytosol)
   Genes: SPAR52_RS06020

33. 4-methyl-3-hydroxy-hexanoyl-ACP hydro-lyase, EC 4.2.1.59
   4-methyl-3-hydroxy-hexanoyl-ACP → 4-methyl-trans-hex-2-enoyl-ACP + H2O  (cytosol)

34. 4mthex2eACP[c][e]:nad[c]P+ oxidoreductase (A-specific), EC 1.3.1.10
   4-methyl-trans-hex-2-enoyl-ACP + H+ + NADPH → 4-methyl-hexanoyl-ACP + NADP+  (cytosol)

35. 4-methyl-hexanoyl-ACPmalonyl-[acyl-carrier-protein] C-acyltransferase (decarboxylating), EC 2.3.1.41
   4-methyl-hexanoyl-ACP + H+ + Malonyl-[acyl-carrier protein] → 6-methyl-3-oxo-octanoyl-ACP + acyl carrier protein + CO2  (cytosol)
   Genes: unknown gene and SPAR52_RS06000

36. 6-methyl-3-oxo-octanoyl-ACPNADP+ oxidoreductase, EC 1.1.1.100
   6-methyl-3-oxo-octanoyl-ACP + H+ + NADPH ⇌ 6-methyl-3-hydroxy-octanoyl-ACP + NADP+  (cytosol)
   Genes: SPAR52_RS06020

37. 6-methyl-3-hydroxy-octanoyl-ACP hydro-lyase, EC 4.2.1.59
   6-methyl-3-hydroxy-octanoyl-ACP → 6-methyl-trans-oct-2-enoyl-ACP + H2O  (cytosol)

38. 6-methyl-trans-oct-2-enoyl-ACPNAD+ oxidoreductase (A-specific), EC 1.3.1.9
   6-methyl-trans-oct-2-enoyl-ACP + H+ + NADH → 6-methyl-octanoyl-ACP + NAD+  (cytosol)

39. 6-methyl-octanoyl-ACPmalonyl-[acyl-carrier-protein] C-acyltransferase (decarboxylating), EC 2.3.1.41
   6-methyl-octanoyl-ACP + H+ + Malonyl-[acyl-carrier protein] → 8-methyl-3-oxo-decanoyl-ACP + acyl carrier protein + CO2  (cytosol)
   Genes: unknown gene and SPAR52_RS06000

40. 8-methyl-3-oxo-decanoyl-ACPNADP+ oxidoreductase, EC 1.1.1.100
   8-methyl-3-oxo-decanoyl-ACP + H+ + NADPH ⇌ 8-methyl-3-hydroxy-decanoyl-ACP + NADP+  (cytosol)
   Genes: SPAR52_RS06020

41. 8-methyl-3-hydroxy-decanoyl-ACP hydro-lyase, EC 4.2.1.59
   8-methyl-3-hydroxy-decanoyl-ACP → 8-methyl-trans-dec-2-enoyl-ACP + H2O  (cytosol)

42. 8-methyl-trans-dec-2-enoyl-ACPNAD+ oxidoreductase (A-specific), EC 1.3.1.9
   8-methyl-trans-dec-2-enoyl-ACP + H+ + NADH → 8-methyl-decanoyl-ACP + NAD+  (cytosol)

43. 8-methyl-decanoyl-ACPmalonyl-[acyl-carrier-protein] C-acyltransferase (decarboxylating), EC 2.3.1.41
   8-methyl-decanoyl-ACP + H+ + Malonyl-[acyl-carrier protein] → 10-methyl-3-oxo-dodecanoyl-ACP + acyl carrier protein + CO2  (cytosol)
   Genes: unknown gene and SPAR52_RS06000

44. 10-methyl-3-oxo-dodecanoyl-ACPNADP+ oxidoreductase, EC 1.1.1.100
   10-methyl-3-oxo-dodecanoyl-ACP + H+ + NADPH ⇌ 10-methyl-3-hydroxy-dodecanoyl-ACP + NADP+  (cytosol)
   Genes: SPAR52_RS06020

45. 10-methyl-3-hydroxy-dodecanoyl-ACP hydro-lyase, EC 4.2.1.59
   10-methyl-3-hydroxy-dodecanoyl-ACP → 10-methyl-trans-dodec-2-enoyl-ACP + H2O  (cytosol)

46. 10mtddec2eACP[c][e]:nad[c]P+ oxidoreductase (A-specific), EC 1.3.1.10
   10-methyl-trans-dodec-2-enoyl-ACP + H+ + NADPH → 10-methyl-dodecanoyl-ACP + NADP+  (cytosol)

47. 10-methyl-dodecanoyl-ACPmalonyl-[acyl-carrier-protein] C-acyltransferase (decarboxylating), EC 2.3.1.41
   10-methyl-dodecanoyl-ACP + H+ + Malonyl-[acyl-carrier protein] → 12-methyl-3-oxo-tetra-decanoyl-ACP + acyl carrier protein + CO2  (cytosol)
   Genes: SPAR52_RS06000 and unknown gene

48. 12-methyl-3-oxo-tetra-decanoyl-ACPNADP+ oxidoreductase, EC 1.1.1.100
   12-methyl-3-oxo-tetra-decanoyl-ACP + H+ + NADPH ⇌ 12-methyl-3-hydroxy-tetra-decanoyl-ACP + NADP+  (cytosol)
   Genes: SPAR52_RS06020

49. 12-methyl-3-hydroxy-tetra-decanoyl-ACP hydro-lyase, EC 4.2.1.59
   12-methyl-3-hydroxy-tetra-decanoyl-ACP → 12-methyl-trans-tetra-dec-2-enoyl-ACP + H2O  (cytosol)

50. 12-methyl-trans-tetra-dec-2-enoyl-ACPNAD+ oxidoreductase (A-specific), EC 1.3.1.9
   12-methyl-trans-tetra-dec-2-enoyl-ACP + H+ + NADH → 12-methyl-tetra-decanoyl-ACP + NAD+  (cytosol)

51. 12-methyl-tetra-decanoyl-ACPmalonyl-[acyl-carrier-protein] C-acyltransferase (decarboxylating), EC 2.3.1.41
   12-methyl-tetra-decanoyl-ACP + H+ + Malonyl-[acyl-carrier protein] → 14-methyl-3-oxo-hexa-decanoyl-ACP + acyl carrier protein + CO2  (cytosol)
   Genes: SPAR52_RS06000 and unknown gene

52. 14-methyl-3-oxo-hexa-decanoyl-ACPNADP+ oxidoreductase, EC 1.1.1.100
   14-methyl-3-oxo-hexa-decanoyl-ACP + H+ + NADPH ⇌ 14-methyl-3-hydroxy-hexa-decanoyl-ACP + NADP+  (cytosol)
   Genes: SPAR52_RS06020

53. 14-methyl-3-hydroxy-hexa-decanoyl-ACP hydro-lyase, EC 4.2.1.59
   14-methyl-3-hydroxy-hexa-decanoyl-ACP → 14-methyl-trans-hexa-dec-2-enoyl-ACP + H2O  (cytosol)

54. 14mtpalm2eACP[c][e]:nad[c]P+ oxidoreductase (A-specific), EC 1.3.1.10
   14-methyl-trans-hexa-dec-2-enoyl-ACP + H+ + NADPH → 14-methyl-hexa-decanoyl-ACP + NADP+  (cytosol)

55. 4-methyl-pentanoyl-ACPmalonyl-[acyl-carrier-protein] C-acyltransferase (decarboxylating), EC 2.3.1.41
   4-methyl-pentanoyl-ACP + H+ + Malonyl-[acyl-carrier protein] → 6-methyl-3-oxo-heptanoyl-ACP + acyl carrier protein + CO2  (cytosol)
   Genes: unknown gene and SPAR52_RS06000

56. 6-methyl-3-oxo-heptanoyl-ACPNADP+ oxidoreductase, EC 1.1.1.100
   6-methyl-3-oxo-heptanoyl-ACP + H+ + NADPH ⇌ 6-methyl-3-hydroxy-heptanoyl-ACP + NADP+  (cytosol)
   Genes: SPAR52_RS06020

57. 6-methyl-heptanoyl-ACPmalonyl-[acyl-carrier-protein] C-acyltransferase (decarboxylating), EC 2.3.1.41
   6-methyl-heptanoyl-ACP + H+ + Malonyl-[acyl-carrier protein] → 8-methyl-3-oxo-nonanoyl-ACP + acyl carrier protein + CO2  (cytosol)
   Genes: unknown gene and SPAR52_RS06000

58. 8-methyl-3-oxo-nonanoyl-ACPNADP+ oxidoreductase, EC 1.1.1.100
   8-methyl-3-oxo-nonanoyl-ACP + H+ + NADPH ⇌ 8-methyl-3-hydroxy-nonanoyl-ACP + NADP+  (cytosol)
   Genes: SPAR52_RS06020

59. 8-methyl-nonanoyl-ACPmalonyl-[acyl-carrier-protein] C-acyltransferase (decarboxylating), EC 2.3.1.41
   8-methyl-nonanoyl-ACP + H+ + Malonyl-[acyl-carrier protein] → 10-methyl-3-oxo-undecanoyl-ACP + acyl carrier protein + CO2  (cytosol)
   Genes: unknown gene and SPAR52_RS06000

60. 10-methyl-3-oxo-undecanoyl-ACPNADP+ oxidoreductase, EC 1.1.1.100
   10-methyl-3-oxo-undecanoyl-ACP + H+ + NADPH ⇌ 10-methyl-3-hydroxy-undecanoyl-ACP + NADP+  (cytosol)
   Genes: SPAR52_RS06020

61. beta-ketoacyl-ACP synthase, EC 2.3.1.41
   Acetyl-ACP + H+ + Malonyl-[acyl-carrier protein] → acyl carrier protein + Acetoacetyl-ACP + CO2  (cytosol)
   Genes: SPAR52_RS06000 and unknown gene

62. 3-oxoacyl-[acyl-carrier-protein] reductase (n-C4:0), EC 1.1.1.100
   Acetoacetyl-ACP + H+ + NADPH ⇌ (3R)-3-Hydroxyacyl-[acyl-carrier protein] + NADP+  (cytosol)
   Genes: SPAR52_RS06020

63. 3-hydroxyacyl-[acyl-carrier-protein] dehydratase (n-C4:0), EC 4.2.1.59
   (3R)-3-Hydroxyacyl-[acyl-carrier protein] → But-2-enoyl-[acyl-carrier protein] + H2O  (cytosol)

64. enoyl-[acyl-carrier-protein] reductase (NADH) (n-C4:0), EC 1.3.1.9
   But-2-enoyl-[acyl-carrier protein] + H+ + NADH → Butyryl-ACP (n-C4:0ACP) + NAD+  (cytosol)

65. 3-oxoacyl-[acyl-carrier-protein] synthase (n-C6:0), EC 2.3.1.41
   Butyryl-ACP (n-C4:0ACP) + H+ + Malonyl-[acyl-carrier protein] → 3-Oxohexanoyl-[acyl-carrier protein] + acyl carrier protein + CO2  (cytosol)
   Genes: unknown gene and SPAR52_RS06000

66. 3-oxoacyl-[acyl-carrier-protein] reductase (n-C6:0), EC 1.1.1.100
   3-Oxohexanoyl-[acyl-carrier protein] + H+ + NADPH ⇌ (R)-3-Hydroxyhexanoyl-[acyl-carrier protein] + NADP+  (cytosol)
   Genes: SPAR52_RS06020

67. 3-hydroxyacyl-[acyl-carrier-protein] dehydratase (n-C6:0), EC 4.2.1.59
   (R)-3-Hydroxyhexanoyl-[acyl-carrier protein] → H2O + trans-Hex-2-enoyl-[acyl-carrier protein]  (cytosol)

68. enoyl-[acyl-carrier-protein] reductase (NADH) (n-C6:0), EC 1.3.1.9
   H+ + NADH + trans-Hex-2-enoyl-[acyl-carrier protein] → Hexanoyl-ACP (n-C6:0ACP) + NAD+  (cytosol)

69. 3-oxoacyl-[acyl-carrier-protein] synthase (n-C8:0), EC 2.3.1.41
   H+ + Hexanoyl-ACP (n-C6:0ACP) + Malonyl-[acyl-carrier protein] → 3-Oxooctanoyl-[acyl-carrier protein] + acyl carrier protein + CO2  (cytosol)
   Genes: SPAR52_RS06000 and unknown gene

70. 3-oxoacyl-[acyl-carrier-protein] reductase (n-C8:0), EC 1.1.1.100
   3-Oxooctanoyl-[acyl-carrier protein] + H+ + NADPH ⇌ (R)-3-Hydroxyoctanoyl-[acyl-carrier protein] + NADP+  (cytosol)
   Genes: SPAR52_RS06020

71. 3-hydroxyacyl-[acyl-carrier-protein] dehydratase (n-C8:0), EC 4.2.1.59
   (R)-3-Hydroxyoctanoyl-[acyl-carrier protein] → H2O + trans-Oct-2-enoyl-[acyl-carrier protein]  (cytosol)

72. enoyl-[acyl-carrier-protein] reductase (NADH) (n-C8:0), EC 1.3.1.9
   H+ + NADH + trans-Oct-2-enoyl-[acyl-carrier protein] → NAD+ + Octanoyl-ACP (n-C8:0ACP)  (cytosol)

73. 3-oxoacyl-[acyl-carrier-protein] synthase (n-C10:0), EC 2.3.1.41
   H+ + Malonyl-[acyl-carrier protein] + Octanoyl-ACP (n-C8:0ACP) → 3-Oxodecanoyl-[acyl-carrier protein] + acyl carrier protein + CO2  (cytosol)
   Genes: unknown gene and SPAR52_RS06000

74. 3-oxoacyl-[acyl-carrier-protein] reductase (n-C10:0), EC 1.1.1.100
   3-Oxodecanoyl-[acyl-carrier protein] + H+ + NADPH ⇌ (R)-3-Hydroxydecanoyl-[acyl-carrier protein] + NADP+  (cytosol)
   Genes: SPAR52_RS06020

75. 3-hydroxyacyl-[acyl-carrier-protein] dehydratase (n-C10:0), EC 4.2.1.59
   (R)-3-Hydroxydecanoyl-[acyl-carrier protein] → H2O + trans-Dec-2-enoyl-[acyl-carrier protein]  (cytosol)

76. enoyl-[acyl-carrier-protein] reductase (NADH) (n-C10:0), EC 1.3.1.9
   H+ + NADH + trans-Dec-2-enoyl-[acyl-carrier protein] → Decanoyl-ACP (n-C10:0ACP) + NAD+  (cytosol)

77. 3-oxoacyl-[acyl-carrier-protein] synthase (n-C12:0), EC 2.3.1.41
   Decanoyl-ACP (n-C10:0ACP) + H+ + Malonyl-[acyl-carrier protein] → 3-Oxododecanoyl-[acyl-carrier protein] + acyl carrier protein + CO2  (cytosol)
   Genes: SPAR52_RS06000 and unknown gene

78. 3-oxoacyl-[acyl-carrier-protein] reductase (n-C12:0), EC 1.1.1.100
   3-Oxododecanoyl-[acyl-carrier protein] + H+ + NADPH ⇌ (R)-3-Hydroxydodecanoyl-[acyl-carrier protein] + NADP+  (cytosol)
   Genes: SPAR52_RS06020

79. 3-hydroxyacyl-[acyl-carrier-protein] dehydratase (n-C12:0), EC 4.2.1.59
   (R)-3-Hydroxydodecanoyl-[acyl-carrier protein] → H2O + trans-Dodec-2-enoyl-[acyl-carrier protein]  (cytosol)

80. enoyl-[acyl-carrier-protein] reductase (NADH) (n-C12:0), EC 1.3.1.9
   H+ + NADH + trans-Dodec-2-enoyl-[acyl-carrier protein] → Dodecanoyl-ACP (n-C12:0ACP) + NAD+  (cytosol)

81. 3-oxoacyl-[acyl-carrier-protein] synthase (n-C14:0), EC 2.3.1.41
   Dodecanoyl-ACP (n-C12:0ACP) + H+ + Malonyl-[acyl-carrier protein] → 3-Oxotetradecanoyl-[acyl-carrier protein] + acyl carrier protein + CO2  (cytosol)
   Genes: unknown gene and SPAR52_RS06000

82. 3-oxoacyl-[acyl-carrier-protein] reductase (n-C14:0), EC 1.1.1.100
   3-Oxotetradecanoyl-[acyl-carrier protein] + H+ + NADPH ⇌ (R)-3-Hydroxytetradecanoyl-[acyl-carrier protein] + NADP+  (cytosol)
   Genes: SPAR52_RS06020

83. 3-hydroxyacyl-[acyl-carrier-protein] dehydratase (n-C14:0), EC 4.2.1.59
   (R)-3-Hydroxytetradecanoyl-[acyl-carrier protein] → H2O + trans-Tetradec-2-enoyl-[acyl-carrier protein]  (cytosol)

84. enoyl-[acyl-carrier-protein] reductase (NADH) (n-C14:0), EC 1.3.1.9
   H+ + NADH + trans-Tetradec-2-enoyl-[acyl-carrier protein] → Myristoyl-ACP (n-C14:0ACP) + NAD+  (cytosol)

85. 3-oxoacyl-[acyl-carrier-protein] synthase (n-C16:0), EC 2.3.1.41
   H+ + Malonyl-[acyl-carrier protein] + Myristoyl-ACP (n-C14:0ACP) → 3-Oxohexadecanoyl-[acyl-carrier protein] + acyl carrier protein + CO2  (cytosol)
   Genes: unknown gene and SPAR52_RS06000

86. 3-oxoacyl-[acyl-carrier-protein] reductase (n-C16:0), EC 1.1.1.100
   3-Oxohexadecanoyl-[acyl-carrier protein] + H+ + NADPH ⇌ R-3-hydroxypalmitoyl-[acyl-carrier protein] + NADP+  (cytosol)
   Genes: SPAR52_RS06020

87. 3-hydroxyacyl-[acyl-carrier-protein] dehydratase (n-C16:0), EC 4.2.1.59
   R-3-hydroxypalmitoyl-[acyl-carrier protein] → H2O + trans-Hexadec-2-enoyl-[acyl-carrier protein]  (cytosol)

88. enoyl-[acyl-carrier-protein] reductase (NADH) (n-C16:0), EC 1.3.1.9
   H+ + NADH + trans-Hexadec-2-enoyl-[acyl-carrier protein] → NAD+ + Palmitoyl-ACP (n-C16:0ACP)  (cytosol)

89. 3-oxoacyl-[acyl-carrier-protein] synthase (n-C18:0), EC 2.3.1.41
   H+ + Malonyl-[acyl-carrier protein] + Palmitoyl-ACP (n-C16:0ACP) → 3-Oxooctadecanoyl-[acyl-carrier protein] + acyl carrier protein + CO2  (cytosol)
   Genes: SPAR52_RS06000 and unknown gene

90. 3-oxoacyl-[acyl-carrier-protein] reductase (n-C18:0), EC 1.1.1.100
   3-Oxooctadecanoyl-[acyl-carrier protein] + H+ + NADPH ⇌ (R)-3-Hydroxyoctadecanoyl-[acyl-carrier protein] + NADP+  (cytosol)
   Genes: SPAR52_RS06020

91. 3-hydroxyacyl-[acyl-carrier-protein] dehydratase (n-C18:0), EC 4.2.1.59
   (R)-3-Hydroxyoctadecanoyl-[acyl-carrier protein] → H2O + trans-octadec-2-enoyl-[acyl-carrier protein]  (cytosol)

92. enoyl-[acyl-carrier-protein] reductase (NADH) (n-C18:0), EC 1.3.1.9
   H+ + NADH + trans-octadec-2-enoyl-[acyl-carrier protein] → NAD+ + Octadecanoyl-ACP (n-C18:0ACP)  (cytosol)